One subsystem of 106588.0 (lanl/friendlyNets), a genome-scale metabolic model of Pseudoflavonifractor capillosus: 6 reactions and 6 genes.
The model file names no subsystems; reactions are grouped by the subsystem or pathway that their identifiers have in BiGG, VMH, KEGG or MetaCyc, so a group may be only a fragment of its pathway.

1. oxaloacetate carboxy-lyase (pyruvate-forming), EC 1.1.1.38, 1.1.1.40, 4.1.1.112
   Oxaloacetate + H+ → CO2 + Pyruvate  (cytosol)
   Genes: MBM6680437.1

2. (R)-Lactate:NAD+ oxidoreductase, EC 1.1.1.28
   D-Lactate + NAD ⇌ NADH + Pyruvate + H+  (cytosol)
   Genes: MBM6680990.1

3. (S)-Lactate:ferricytochrome-c 2-oxidoreductase, EC 1.1.2.3
   2 Cytochrome c3+ + L-Lactate ⇌ 2 Cytochrome c2+ + Pyruvate + 2 H+  (cytosol)
   Genes: MBM6682084.1

4. ATP:pyruvate,phosphate phosphotransferase, EC 2.7.9.1
   ATP + Phosphate + Pyruvate → PPi + AMP + Phosphoenolpyruvate + 2 H+  (cytosol)
   Genes: MBM6679017.1

5. (S)-Malate:NADP+ oxidoreductase(oxaloacetate-decarboxylating), EC 1.1.1.40
   NADP + L-Malate → NADPH + CO2 + Pyruvate  (cytosol)
   Genes: MBM6680020.1

6. (R)-S-Lactoylglutathione methylglyoxal-lyase (isomerizing), EC 4.4.1.5
   (R)-S-Lactoylglutathione ⇌ GSH + 2-Oxopropanal  (cytosol)
   Genes: MBM6679649.1

Genes: MBM6680437.1, MBM6680990.1, MBM6682084.1, MBM6679017.1, MBM6680020.1, MBM6679649.1

Subsystem: Pyruvate metabolism